Purine metabolism in an organism or community that the file does not name
Subsystem of iCTH741 (maranasgroup/iCTH669), a genome-scale metabolic model of an organism or community that the file does not name. It holds 4 reactions and 6 genes.
The model file names no subsystems; reactions are grouped by the subsystem or pathway that their identifiers have in BiGG, VMH, KEGG or MetaCyc, so a group may be only a fragment of its pathway.

1. ATP:IDP phosphotransferase, mitochondria (NDPK9), EC 2.7.4.6
   ATP_c + IDP_c → ADP_c + ITP_c  (cytosol)
   Genes: CLO1313_RS07615_CDS_1 [CLO1313_RS07615]

2. 1-(5-phospho-D-ribosyl)-5-amino-4-imidazolecarboxylate carboxy-lyase (PRAICL), EC 4.1.1.21
   AIR_c + CO2_c → 5 Phosphoribosyl 4 carboxy 5 aminoimidazole c + H plus c  (cytosol)
   Genes: CLO1313_RS09365_CDS_1 [CLO1313_RS09365] or CLO1313_RS05140_CDS_1 [CLO1313_RS05140]

3. Adenine phosphoribosyltransferase (ADPT2), EC 2.4.2.7
   AICAR_c + H plus c + PPi_c ⇌ 5-Amino-4-imidazolecarboxyamide + PRPP_c  (cytosol)
   Genes: CLO1313_RS04660_CDS_1 [CLO1313_RS04660] or CLO1313_RS04650_CDS_1 [CLO1313_RS04650]

4. GMP:diphosphate 5-phospho-alpha-D-ribosyltransferase (GPAR), EC 2.4.2.7, 2.4.2.8, 2.4.2.22
   Guanine_c + PRPP_c → GMP_c + H plus c + PPi_c  (cytosol)
   Genes: CLO1313_RS14875_CDS_1 [CLO1313_RS14875] or CLO1313_RS04650_CDS_1 [CLO1313_RS04650]

Genes: CLO1313_RS07615_CDS_1, CLO1313_RS14875_CDS_1, CLO1313_RS04650_CDS_1, CLO1313_RS04660_CDS_1, CLO1313_RS09365_CDS_1, CLO1313_RS05140_CDS_1